menaquinol-8 biosynthesis in Nostoc punctiforme
Subsystem of Nostoc-punctiforme (paromita98/RECONSTRUCTION-OF-GENOME-SCALE-METABOLIC-MODEL), a genome-scale metabolic model of Nostoc punctiforme. It holds 3 reactions.

1. rxn04674, EC 2.1.1.163
   S-Adenosyl-L-methionine + Demethylphylloquinone → H+ + S-Adenosyl-homocysteine + Vitamin K1  (cytosol)

2. S-adenosylmethione:2-demthylmenaquinole methyltransferase (menaquinone 8), EC 2.1.1.163
   S-Adenosyl-L-methionine + 2-Demethylmenaquinol 8 → H+ + S-Adenosyl-homocysteine + Menaquinol 8  (cytosol)

3. RXN-9220, EC 2.1.1.163
   S-Adenosyl-L-methionine + 2-[(2E,6E,10E,14E,18E)-3,7,11,15,19,23-hexamethyltetracosa-2,6,10,14,18,22-hexaen-1-yl]naphthalene-1,4-diol → H+ + S-Adenosyl-homocysteine + Menaquinol6  (cytosol)